PlantCoreMetabolism v2.0.0 (sshameer/Sorghum): Calvin-Benson-Basshamcycle
Organism: an organism or community that the file does not name
18 reactions.

- FRUCTOSE-16-DIPHOSPHATE ⇌ DIHYDROXY-ACETONE-PHOSPHATE + Glyceraldehyde3-phosphate in the plastid. F16ALDOLASE-RXN:Fructose-bisphosphate aldolase (EC 4.1.2.13), no gene assigned.
- Glyceraldehyde3-phosphate ⇌ DIHYDROXY-ACETONE-PHOSPHATE in the plastid. TRIOSEPISOMERIZATION-RXN:Triosephosphate isomerase (EC 5.3.1.1), no gene assigned.
- ERYTHROSE-4P + DIHYDROXY-ACETONE-PHOSPHATE → D-SEDOHEPTULOSE-1-7-P2 in the plastid. SEDOBISALDOL-RXN:NIL (EC 4.1.2.-), no gene assigned.
- H2O + D-SEDOHEPTULOSE-1-7-P2 → D-SEDOHEPTULOSE-7-P + Pi in the plastid. SEDOHEPTULOSE-BISPHOSPHATASE-RXN:Sedoheptulose-bisphosphatase (EC 3.1.3.37), no gene assigned.
- Glyceraldehyde3-phosphate + D-SEDOHEPTULOSE-7-P ⇌ RIBOSE_5P + XYLULOSE-5-PHOSPHATE in the plastid. 1TRANSKETO-RXN:Transketolase (EC 2.2.1.1), no gene assigned.
- RIBOSE_5P ⇌ RIBULOSE-5P in the plastid. RIB5PISOM-RXN:Ribose 5-phosphate epimerase (EC 5.3.1.6), no gene assigned.
- RIBULOSE-5P ⇌ XYLULOSE-5-PHOSPHATE in the plastid. RIBULP3EPIM-RXN:ribulose phosphate 3-epimerase (EC 5.1.3.1), no gene assigned.
- ERYTHROSE-4P + XYLULOSE-5-PHOSPHATE ⇌ FRUCTOSE-6P + Glyceraldehyde3-phosphate in the plastid. 2TRANSKETO-RXN:Transketolase (EC 2.2.1.1), no gene assigned.
- RIBULOSE-5P + 0.1 aATP + 0.9 ATP → 0.9 H+ + D-RIBULOSE-15-P2 + 0.8 ADP + 0.2 aADP in the plastid. PHOSPHORIBULOKINASE-RXN:Phosphoribulokinase (EC 2.7.1.19), no gene assigned.
- H2O + CARBON-DIOXIDE + D-RIBULOSE-15-P2 → 2 3-Phosphoglycerate + 2 H+ in the plastid. RIBULOSE-BISPHOSPHATE-CARBOXYLASE-RXN:Ribulose-bisphosphate carboxylase (EC 4.1.1.39), no gene assigned.
- 0.1 H+ + 0.1 aATP + 3-Phosphoglycerate + 0.9 ATP ⇌ 1,3-Bisphospho-D-glycerate + 0.2 aADP + 0.8 ADP in the plastid. PHOSGLYPHOS-RXN:Phosphoglycerate kinase (EC 2.7.2.3), no gene assigned.
- 1,3-Bisphospho-D-glycerate + NADPH + H+ → NADP + Glyceraldehyde3-phosphate + Pi in the plastid. 1.2.1.13-RXN:Glyceraldehyde-3-phosphate dehydrogenase (NADP+) (phosphorylating), no gene assigned.
- FRUCTOSE-16-DIPHOSPHATE ⇌ Glyceraldehyde3-phosphate + DIHYDROXY-ACETONE-PHOSPHATE in the cytoplasm. F16ALDOLASE-RXN:Fructose-bisphosphate aldolase (EC 4.1.2.13), no gene assigned.
- Glyceraldehyde3-phosphate ⇌ DIHYDROXY-ACETONE-PHOSPHATE in the cytoplasm. TRIOSEPISOMERIZATION-RXN:Triosephosphate isomerase (EC 5.3.1.1), no gene assigned.
- RIBULOSE-5P ⇌ XYLULOSE-5-PHOSPHATE in the cytoplasm. RIBULP3EPIM-RXN:ribulose phosphate 3-epimerase (EC 5.1.3.1), no gene assigned.
- H2O + 0.3 H+ + FRUCTOSE-16-DIPHOSPHATE → FRUCTOSE-6P + 0.7 Pi + 0.3 aPi in the cytoplasm. F16BDEPHOS-RXN:Fructose-bisphosphatase (EC 3.1.3.11), no gene assigned.
- H2O + FRUCTOSE-16-DIPHOSPHATE → Pi + FRUCTOSE-6P in the plastid. F16BDEPHOS-RXN:Fructose-bisphosphatase (EC 3.1.3.11), no gene assigned.
- 0.65 ATP + 0.35 aATP + 0.15 H+ + 3-Phosphoglycerate ⇌ 1,3-Bisphospho-D-glycerate + 0.5 ADP + 0.5 aADP in the cytoplasm. PHOSGLYPHOS-RXN:Phosphoglycerate kinase (EC 2.7.2.3), no gene assigned.